One subsystem of BV (cumbof/muODE), a genome-scale metabolic model of an organism or community that the file does not name: 62 reactions and 15 genes.

- ATP + D-Fructose -> H+ + ADP + D-fructose-6-phosphate in the cytosol. ATP:D-fructose 6-phosphotransferase (EC 2.7.1.1, 2.7.1.2), encoded by CP000139_1_198.
- ATP + D-fructose-6-phosphate -> H+ + ADP + D-fructose-1,6-bisphosphate in the cytosol. ATP:D-fructose-6-phosphate 1-phosphotransferase (EC 2.7.1.11), encoded by CP000139_1_1052 or CP000139_1_1961 or CP000139_1_1996 or CP000139_1_3549.
- D-fructose-1,6-bisphosphate <-> Glycerone-phosphate + Glyceraldehyde3-phosphate in the cytosol. D-fructose-1,6-bisphosphate D-glyceraldehyde-3-phosphate-lyase (glycerone-phosphate-forming) (EC 4.1.2.13), encoded by CP000139_1_1701 or CP000139_1_1923 or CP000139_1_3553.
- Sedoheptulose 1,7-bisphosphate <-> Glycerone-phosphate + D-Erythrose4-phosphate in the cytosol. Sedoheptulose 1,7-bisphosphate D-glyceraldehyde-3-phosphate-lyase (EC 4.1.2.13), encoded by CP000139_1_1701 or CP000139_1_1923 or CP000139_1_3553.
- D-fructose-1-phosphate <-> Glycerone-phosphate + D-Glyceraldehyde in the cytosol. D-Fructose 1-phosphate D-glyceraldehyde-3-phosphate-lyase (EC 4.1.2.13), encoded by CP000139_1_1701 or CP000139_1_1923 or CP000139_1_3553.
- 1,6-di-O-phosphonato-beta-D-fructofuranose <-> Glycerone-phosphate + Glyceraldehyde3-phosphate in the cytosol. beta-D-fructose-1,6-bisphosphate D-glyceraldehyde-3-phosphate-lyase (glycerone-phosphate-forming) (EC 4.1.2.13), encoded by CP000139_1_1701 or CP000139_1_1923 or CP000139_1_3553.
- CTP + D-fructose-6-phosphate -> H+ + CDP + D-fructose-1,6-bisphosphate in the cytosol. CTP:D-fructose-6-phosphate 1-phosphotransferase (EC 2.7.1.11), encoded by CP000139_1_1052 or CP000139_1_1961 or CP000139_1_1996 or CP000139_1_3549.
- UTP + D-fructose-6-phosphate -> H+ + UDP + D-fructose-1,6-bisphosphate in the cytosol. UTP:D-fructose-6-phosphate 1-phosphotransferase (EC 2.7.1.11), encoded by CP000139_1_1052 or CP000139_1_1961 or CP000139_1_1996 or CP000139_1_3549.
- ITP + D-fructose-6-phosphate -> H+ + IDP + D-fructose-1,6-bisphosphate in the cytosol. ITP:D-fructose-6-phosphate 1-phosphotransferase (EC 2.7.1.11), encoded by CP000139_1_1052 or CP000139_1_1961 or CP000139_1_1996 or CP000139_1_3549.
- D-glucose-6-phosphate <-> D-fructose-6-phosphate in the cytosol. D-glucose-6-phosphate aldose-ketose-isomerase (EC 5.3.1.9), encoded by CP000139_1_1124 or CP000139_1_1827 or CP000139_1_4136.
- beta-D-Glucose 6-phosphate <-> D-fructose-6-phosphate in the cytosol. beta-D-Glucose 6-phosphate ketol-isomerase (EC 5.3.1.9), encoded by CP000139_1_1124 or CP000139_1_1827 or CP000139_1_4136.
- D-Fructose + ITP -> H+ + IDP + D-fructose-6-phosphate in the cytosol. ITP:D-fructose 6-phosphotransferase (EC 2.7.1.1, 2.7.1.2), encoded by CP000139_1_198.
- D-Fructose + dATP -> H+ + D-fructose-6-phosphate + dADP in the cytosol. dATP:D-fructose 6-phosphotransferase (EC 2.7.1.1, 2.7.1.2), encoded by CP000139_1_198.
- ATP + D-Mannose -> H+ + ADP + D-mannose-6-phosphate in the cytosol. ATP:D-mannose 6-phosphotransferase (EC 2.7.1.1, 2.7.1.2), encoded by CP000139_1_198.
- ITP + D-Mannose -> H+ + IDP + D-mannose-6-phosphate in the cytosol. ITP:D-mannose 6-phosphotransferase (EC 2.7.1.1, 2.7.1.2), encoded by CP000139_1_198.
- dATP + D-Mannose -> H+ + dADP + D-mannose-6-phosphate in the cytosol. dATP:D-mannose 6-phosphotransferase (EC 2.7.1.1, 2.7.1.2), encoded by CP000139_1_198.
- beta-D-Glucose + ATP -> H+ + ADP + beta-D-Glucose 6-phosphate in the cytosol. ATP:beta-D-glucose 6-phosphotransferase (EC 2.7.1.1, 2.7.1.2), encoded by CP000139_1_198.
- D-glucose-6-phosphate <-> beta-D-Glucose 6-phosphate in the cytosol. alpha-D-Glucose 6-phosphate ketol-isomerase (EC 5.3.1.9), encoded by CP000139_1_1124 or CP000139_1_1827 or CP000139_1_4136.
- ATP + Sedoheptulose7-phosphate -> H+ + ADP + Sedoheptulose 1,7-bisphosphate in the cytosol. ATP:Sedoheptulose 7-phosphate 1-phosphotransferase (EC 2.7.1.11), encoded by CP000139_1_1052 or CP000139_1_1961 or CP000139_1_1996 or CP000139_1_3549.
- CTP + Sedoheptulose7-phosphate -> H+ + CDP + Sedoheptulose 1,7-bisphosphate in the cytosol. CTP:Sedoheptulose 7-phosphate 1-phosphotransferase (EC 2.7.1.11), encoded by CP000139_1_1052 or CP000139_1_1961 or CP000139_1_1996 or CP000139_1_3549.
- UTP + Sedoheptulose7-phosphate -> H+ + UDP + Sedoheptulose 1,7-bisphosphate in the cytosol. UTP:Sedoheptulose 7-phosphate 1-phosphotransferase (EC 2.7.1.11), encoded by CP000139_1_1052 or CP000139_1_1961 or CP000139_1_1996 or CP000139_1_3549.
- ITP + Sedoheptulose7-phosphate -> H+ + IDP + Sedoheptulose 1,7-bisphosphate in the cytosol. ITP:Sedoheptulose 7-phosphate 1-phosphotransferase (EC 2.7.1.11), encoded by CP000139_1_1052 or CP000139_1_1961 or CP000139_1_1996 or CP000139_1_3549.
- ATP + GLUM -> H+ + ADP + D-Glucosamine phosphate in the cytosol. ATP:D-glucosamine 6-phosphotransferase (EC 2.7.1.1, 2.7.1.2), encoded by CP000139_1_198.
- ITP + GLUM -> H+ + IDP + D-Glucosamine phosphate in the cytosol. ITP:D-glucosamine 6-phosphotransferase (EC 2.7.1.1, 2.7.1.2), encoded by CP000139_1_198.
- dATP + GLUM -> H+ + D-Glucosamine phosphate + dADP in the cytosol. dATP:D-glucosamine 6-phosphotransferase (EC 2.7.1.1, 2.7.1.2), encoded by CP000139_1_198.
- ATP + D-Hexose -> ADP + D-Hexose 6-phosphate in the cytosol. ATP:D-hexose 6-phosphotransferase (EC 2.7.1.1, 2.7.1.2), encoded by CP000139_1_198.
- ITP + D-Hexose -> IDP + D-Hexose 6-phosphate in the cytosol. ITP:D-hexose 6-phosphotransferase (EC 2.7.1.1, 2.7.1.2), encoded by CP000139_1_198.
- dATP + D-Hexose -> dADP + D-Hexose 6-phosphate in the cytosol. dATP:D-hexose 6-phosphotransferase (EC 2.7.1.1, 2.7.1.2), encoded by CP000139_1_198.
- ATP + Sorbitol -> H+ + ADP + Sorbitol 6-phosphate in the cytosol. ATP:D-hexose 6-phosphotransferase (EC 2.7.1.1, 2.7.1.2), encoded by CP000139_1_198.
- ITP + Sorbitol -> H+ + IDP + Sorbitol 6-phosphate in the cytosol. ITP:D-hexose 6-phosphotransferase (EC 2.7.1.1, 2.7.1.2), encoded by CP000139_1_198.
- dATP + Sorbitol -> H+ + dADP + Sorbitol 6-phosphate in the cytosol. dATP:D-hexose 6-phosphotransferase (EC 2.7.1.1, 2.7.1.2), encoded by CP000139_1_198.
- ATP + D-Tagatose 6-phosphate -> H+ + ADP + D-Tagatose 1,6-biphosphate in the cytosol. ATP:D-tagatose-6-phosphate 1-phosphotransferase (EC 2.7.1.11), encoded by CP000139_1_1052 or CP000139_1_1961 or CP000139_1_1996 or CP000139_1_3549.
- CTP + D-Tagatose 6-phosphate -> H+ + CDP + D-Tagatose 1,6-biphosphate in the cytosol. CTP:D-Tagatose 6-phosphate 1-phosphotransferase (EC 2.7.1.11), encoded by CP000139_1_1052 or CP000139_1_1961 or CP000139_1_1996 or CP000139_1_3549.
- UTP + D-Tagatose 6-phosphate -> H+ + UDP + D-Tagatose 1,6-biphosphate in the cytosol. UTP:D-Tagatose 6-phosphate 1-phosphotransferase (EC 2.7.1.11), encoded by CP000139_1_1052 or CP000139_1_1961 or CP000139_1_1996 or CP000139_1_3549.
- ITP + D-Tagatose 6-phosphate -> H+ + IDP + D-Tagatose 1,6-biphosphate in the cytosol. ITP:D-Tagatose 6-phosphate 1-phosphotransferase (EC 2.7.1.11), encoded by CP000139_1_1052 or CP000139_1_1961 or CP000139_1_1996 or CP000139_1_3549.
- D-Glucose [extracellular space] + H+ [extracellular space] -> H+ [cytosol] + D-Glucose [cytosol]. D-glucose transport in via proton symport, encoded by CP000139_1_2634 or CP000139_1_2817 or CP000139_1_2959 or CP000139_1_766.
- D-Glucose + ATP -> H+ + ADP + D-glucose-6-phosphate in the cytosol. ATP:D-glucose 6-phosphotransferase (EC 2.7.1.1, 2.7.1.2), encoded by CP000139_1_198.
- D-Glucose + ITP -> H+ + D-glucose-6-phosphate + IDP in the cytosol. ITP:D-glucose 6-phosphotransferase (EC 2.7.1.1, 2.7.1.2), encoded by CP000139_1_198.
- D-Glucose + dATP -> H+ + D-glucose-6-phosphate + dADP in the cytosol. dATP:D-glucose 6-phosphotransferase (EC 2.7.1.1, 2.7.1.2), encoded by CP000139_1_198.
- ITP + ALPHA-D-GLUCOSE -> H+ + IDP + 6-O-phosphonato-alpha-D-glucopyranose in the cytosol. ITP:D-glucose 6-phosphotransferase (EC 2.7.1.1, 2.7.1.2), encoded by CP000139_1_198.
- 6-O-phosphonato-alpha-D-glucopyranose <-> 6-O-phosphonato-beta-D-fructofuranose in the cytosol. alpha-D-Glucose 6-phosphate ketol-isomerase (EC 5.3.1.9), encoded by CP000139_1_1124 or CP000139_1_1827 or CP000139_1_4136.
- CTP + 6-O-phosphonato-beta-D-fructofuranose -> H+ + CDP + 1,6-di-O-phosphonato-beta-D-fructofuranose in the cytosol. CTP:D-fructose-6-phosphate 1-phosphotransferase (EC 2.7.1.11), encoded by CP000139_1_1052 or CP000139_1_1961 or CP000139_1_1996 or CP000139_1_3549.
- UTP + 6-O-phosphonato-beta-D-fructofuranose -> H+ + UDP + 1,6-di-O-phosphonato-beta-D-fructofuranose in the cytosol. UTP:D-fructose-6-phosphate 1-phosphotransferase (EC 2.7.1.11), encoded by CP000139_1_1052 or CP000139_1_1961 or CP000139_1_1996 or CP000139_1_3549.
- ITP + 6-O-phosphonato-beta-D-fructofuranose -> H+ + IDP + 1,6-di-O-phosphonato-beta-D-fructofuranose in the cytosol. ITP:D-fructose-6-phosphate 1-phosphotransferase (EC 2.7.1.11), encoded by CP000139_1_1052 or CP000139_1_1961 or CP000139_1_1996 or CP000139_1_3549.
- ATP + 6-O-phosphonato-beta-D-fructofuranose -> H+ + ADP + 1,6-di-O-phosphonato-beta-D-fructofuranose in the cytosol. ATP:D-fructose-6-phosphate 1-phosphotransferase (EC 2.7.1.11), encoded by CP000139_1_1052 or CP000139_1_1961 or CP000139_1_1996 or CP000139_1_3549.
- beta-D-Glucose + ITP -> H+ + IDP + beta-D-Glucose 6-phosphate in the cytosol. ITP:D-glucose 6-phosphotransferase (EC 2.7.1.1, 2.7.1.2), encoded by CP000139_1_198.
- ATP + D-Fructose -> H+ + ADP + 6-O-phosphonato-beta-D-fructofuranose in the cytosol. ATP:D-fructose 6-phosphotransferase (EC 2.7.1.1, 2.7.1.2), encoded by CP000139_1_198.
- D-Fructose + ITP -> H+ + IDP + 6-O-phosphonato-beta-D-fructofuranose in the cytosol. ITP:D-fructose 6-phosphotransferase (EC 2.7.1.1, 2.7.1.2), encoded by CP000139_1_198.
- dATP + ALPHA-D-GLUCOSE -> H+ + dADP + 6-O-phosphonato-alpha-D-glucopyranose in the cytosol. dATP:D-glucose 6-phosphotransferase (EC 2.7.1.1, 2.7.1.2), encoded by CP000139_1_198.
- beta-D-Glucose + dATP -> H+ + dADP + beta-D-Glucose 6-phosphate in the cytosol. dATP:D-glucose 6-phosphotransferase (EC 2.7.1.1, 2.7.1.2), encoded by CP000139_1_198.
- D-Fructose + dATP -> H+ + dADP + 6-O-phosphonato-beta-D-fructofuranose in the cytosol. dATP:D-fructose 6-phosphotransferase (EC 2.7.1.1, 2.7.1.2), encoded by CP000139_1_198.
- ATP + ALPHA-D-MANNOSE -> H+ + ADP + D-mannose-6-phosphate in the cytosol. ATP:D-mannose 6-phosphotransferase (EC 2.7.1.1, 2.7.1.2), encoded by CP000139_1_198.
- ATP + beta-D-Mannose -> H+ + ADP + D-mannose-6-phosphate in the cytosol. ATP:D-mannose 6-phosphotransferase (EC 2.7.1.1, 2.7.1.2), encoded by CP000139_1_198.
- ITP + ALPHA-D-MANNOSE -> H+ + IDP + D-mannose-6-phosphate in the cytosol. ITP:D-mannose 6-phosphotransferase (EC 2.7.1.1, 2.7.1.2), encoded by CP000139_1_198.
- ITP + beta-D-Mannose -> H+ + IDP + D-mannose-6-phosphate in the cytosol. ITP:D-mannose 6-phosphotransferase (EC 2.7.1.1, 2.7.1.2), encoded by CP000139_1_198.
- dATP + ALPHA-D-MANNOSE -> H+ + dADP + D-mannose-6-phosphate in the cytosol. dATP:D-mannose 6-phosphotransferase (EC 2.7.1.1, 2.7.1.2), encoded by CP000139_1_198.
- dATP + beta-D-Mannose -> H+ + dADP + D-mannose-6-phosphate in the cytosol. dATP:D-mannose 6-phosphotransferase (EC 2.7.1.1, 2.7.1.2), encoded by CP000139_1_198.
- ATP + ALPHA-D-GLUCOSE -> H+ + ADP + 6-O-phosphonato-alpha-D-glucopyranose in the cytosol. ATP:alpha-D-glucose 6-phosphotransferase (EC 2.7.1.1, 2.7.1.2), encoded by CP000139_1_198.
- ATP + beta-D-Glucosamine -> H+ + ADP + D-Glucosamine phosphate in the cytosol. ATP:D-glucosamine 6-phosphotransferase (EC 2.7.1.1, 2.7.1.2), encoded by CP000139_1_198.
- ITP + beta-D-Glucosamine -> H+ + IDP + D-Glucosamine phosphate in the cytosol. ITP:D-glucosamine 6-phosphotransferase (EC 2.7.1.1, 2.7.1.2), encoded by CP000139_1_198.
- dATP + beta-D-Glucosamine -> H+ + D-Glucosamine phosphate + dADP in the cytosol. dATP:D-glucosamine 6-phosphotransferase (EC 2.7.1.1, 2.7.1.2), encoded by CP000139_1_198.
- ATP + FRUCTOSE -> H+ + ADP + 6-O-phosphonato-beta-D-fructofuranose in the cytosol. ATP:D-fructose 6-phosphotransferase (EC 2.7.1.1, 2.7.1.2), encoded by CP000139_1_198.

Genes: CP000139_1_198, CP000139_1_1052, CP000139_1_1961, CP000139_1_1996, CP000139_1_3549, CP000139_1_1124, CP000139_1_1827, CP000139_1_4136, CP000139_1_1701, CP000139_1_1923, CP000139_1_3553, CP000139_1_2634, CP000139_1_2817, CP000139_1_2959, CP000139_1_766

Subsystem: 1,3-propanediol biosynthesis (engineered)